Cardiolipin Biosynthesis CL(16:0/16:0/20:4(5Z,8Z,11Z,14Z)/16:1(9Z)) (SMP0027015, PW027892)

Organism: Homo sapiens
Category: Metabolite Pathway / Metabolic

Summary:
Cardiolipin (CL) is an important component of the inner mitochondrial membrane where it constitutes about 20% of the total lipid composition. It is essential for the optimal function of numerous enzymes that are involved in mitochondrial energy metabolism. (Wikipedia) Cardiolipin biosynthesis occurs mainly in the mitochondria, but there also exists an alternative synthesis route for CDP-diacylglycerol that takes place in the endoplasmic reticulum. This second route may supplement this pathway. All membrane-localized enzymes are coloured dark green in the image. First, dihydroxyacetone phosphate (or glycerone phosphate) from glycolysis is used by the cytosolic enzyme glycerol-3-phosphate dehydrogenase [NAD(+)] to synthesize sn-glycerol 3-phosphate. Second, the mitochondrial outer membrane enzyme glycerol-3-phosphate acyltransferase esterifies an acyl-group to the sn-1 position of sn-glycerol 3-phosphate to form 1-acyl-sn-glycerol 3-phosphate (lysophosphatidic acid or LPA). Third, the enzyme 1-acyl-sn-glycerol-3-phosphate acyltransferase converts LPA into phosphatidic acid (PA or 1,2-diacyl-sn-glycerol 3-phosphate) by esterifying an acyl-group to the sn-2 position of the glycerol backbone. PA is then transferred to the inner mitochondrial membrane to continue cardiolipin synthesis. Fourth, magnesium-dependent phosphatidate cytidylyltransferase catalyzes the conversion of PA into CDP-diacylglycerol. Fifth, CDP-diacylglycerol--glycerol-3-phosphate 3-phosphatidyltransferase synthesizes phosphatidylglycerophosphate (PGP). Sixth, phosphatidylglycerophosphatase and protein-tyrosine phosphatase dephosphorylates PGP to form phosphatidylglycerol (PG). Last, cardiolipin synthase catalyzes the synthesis of cardiolipin by transferring a phosphatidyl group from a second CDP-diacylglycerol to PG. It requires a divalent metal cation cofactor.

Reactions:
1. NADH + Dihydroxyacetone phosphate + Hydrogen Ion => NAD + Glycerol 3-phosphate; catalysed by Glycerol-3-phosphate dehydrogenase [NAD(+)], cytoplasmic (GPD1)
2. Palmityl-CoA + Glycerol 3-phosphate => Coenzyme A + LPA(16:0/0:0); catalysed by Glycerol-3-phosphate acyltransferase 1, mitochondrial (GPAM)
3. Palmityl-CoA + LPA(16:0/0:0) => Coenzyme A + PA(16:0/16:0); catalysed by 1-acyl-sn-glycerol-3-phosphate acyltransferase epsilon (AGPAT5)
4. Cytidine triphosphate + PA(16:0/16:0) => Pyrophosphate + CDP-DG(16:0/16:0); catalysed by Phosphatidate cytidylyltransferase 2 (CDS2); EC 2.7.7.41
5. Glycerol 3-phosphate + CDP-DG(16:0/16:0) => Cytidine monophosphate + PGP(16:0/16:0); catalysed by CDP-diacylglycerol--glycerol-3-phosphate 3-phosphatidyltransferase, mitochondrial (PGS1); EC 2.7.8.5
6. Water + PGP(16:0/16:0) => PG(16:0/16:0) + Phosphate; catalysed by Phosphatidylglycerophosphatase and protein-tyrosine phosphatase 1 (PTPMT1)
7. PG(16:0/16:0) + CDP-DG(20:4(5Z,8Z,11Z,14Z)/16:1(9Z)) => Cytidine monophosphate + CL(16:0/16:0/20:4(5Z,8Z,11Z,14Z)/16:1(9Z)); catalysed by Cardiolipin synthase (CRLS1)

Linked pathways:
Glycolysis via Dihydroxyacetone phosphate

Proteins:
Phosphatidate cytidylyltransferase 2 (CDS2, O95674); Cardiolipin synthase (CRLS1, Q9UJA2); CDP-diacylglycerol--glycerol-3-phosphate 3-phosphatidyltransferase, mitochondrial (PGS1, Q32NB8); Glycerol-3-phosphate acyltransferase 1, mitochondrial (GPAM, Q9HCL2); Glycerol-3-phosphate dehydrogenase [NAD(+)], cytoplasmic (GPD1, P21695); Phosphatidylglycerophosphatase and protein-tyrosine phosphatase 1 (PTPMT1, Q8WUK0); 1-acyl-sn-glycerol-3-phosphate acyltransferase epsilon (AGPAT5, Q9NUQ2)

Metabolites:
CDP-DG(16:0/16:0); CDP-DG(20:4(5Z,8Z,11Z,14Z)/16:1(9Z)); CL(16:0/16:0/20:4(5Z,8Z,11Z,14Z)/16:1(9Z)); Coenzyme A; Cytidine monophosphate; Cytidine triphosphate; Dihydroxyacetone phosphate; Glycerol 3-phosphate; Hydrogen Ion; LPA(16:0/0:0); NAD; NADH; PA(16:0/16:0); PG(16:0/16:0); PGP(16:0/16:0); Palmityl-CoA; Phosphate; Pyrophosphate; Water

References:
PMID 16678169, PMID 21173190, PMID 22409430, PMID 18238778, PMID 16460752, PMID 24549054, PMID 7772607, PMID 14702039, PMID 17974005